KBase model GCF_000185885.1, a genome-scale metabolic model of Staphylococcus pseudintermedius HKU10-03: subsystems with one or two reactions
The model file names no subsystems; reactions are grouped by the subsystem or pathway that their identifiers have in BiGG, VMH, KEGG or MetaCyc, so a group may be only a fragment of its pathway.

Biosynthesis of siderophore group nonribosomal peptides
- H2O + Isochorismate -> Pyruvate + 2,3-Dihydroxy-2,3-dihydrobenzoate in the cytosol. Isochorismate pyruvate-hydrolase (EC 3.3.2.1), encoded by SPSINT_RS09590.

S-adenosyl-L-methionine cycle I
- S-Ribosylhomocysteine -> Homocysteine + 4-5-dihydroxy-2-3-pentanedione in the cytosol. S-ribosylhomocysteine lyase (EC 4.4.1.21), encoded by SPSINT_RS09205.

glycerol-3-phosphate to cytochrome bo oxidase electron transfer
- Glycerol-3-phosphate + Ubiquinone-8 -> Glycerone-phosphate + Ubiquinol-8 in the cytosol. sn-glycerol 3-phosphate:ubiquinone-8 oxidoreductase (EC 1.1.5.3, 1.1.99.5), encoded by SPSINT_RS05260.
- Glycerol-3-phosphate + 2-Demethylmenaquinone 8 -> Glycerone-phosphate + 2-Demethylmenaquinol 8 in the cytosol. anaerobic glycerol-3-phosphate dehydrogenase (EC 1.1.5.3, 1.1.99.5), encoded by SPSINT_RS05260.

(aminomethyl)phosphonate degradation
- H2O + PPi -> 2 Phosphate + H+ in the cytosol. diphosphate phosphohydrolase (EC 3.6.1.1), encoded by SPSINT_RS08555.

Methionine Metabolism
- L-Serine + Homocysteine <-> H2O + Cystathionine in the cytosol. L-Serine hydro-lyase (adding homocysteine) (EC 4.2.1.22), encoded by SPSINT_RS00555.

Cysteine Metabolism
- H2S2O3 + O-Acetyl-L-serine + trdrd -> Acetate + H+ + Sulfite + L-Cysteine + trdox in the cytosol. O3-acetyl-L-serine:thiosulfate 2-amino-2-carboxyethyltransferase (reducing, L-cysteine-forming) (EC 2.5.1.47, 2.5.1.49), encoded by SPSINT_RS01760 and SPSINT_RS00885.

Taurine and hypotaurine metabolism
- ATP + Acetate <-> ADP + Acetylphosphate in the cytosol. ATP:acetate phosphotransferase (EC 2.7.2.1, 2.7.2.15), encoded by SPSINT_RS07380.
- Phosphate + Acetyl-CoA <-> CoA + Acetylphosphate in the cytosol. acetyl-CoA:phosphate acetyltransferase (EC 2.3.1.8), encoded by SPSINT_RS01500.

Polycyclic aromatic hydrocarbon degradation
- NADH + O2 + 2 H+ + 1-Hydroxy-2-naphthoate -> H2O + NAD + CO2 + 1,2-Naphthalenediol in the cytosol. 1-hydroxy-2-naphthoate,NADH:oxygen oxidoreductase (2-hydroxylating, decarboxylating) (EC 1.14.13.1, 1.14.13.135), encoded by SPSINT_RS10025.

Transport, Vacuolar
- H2O [cytosol] -> H2O [extracellular space]. H2Ot5, no gene assigned.
- L-Glutamate [extracellular space] + H+ [extracellular space] <-> L-Glutamate [cytosol] + H+ [cytosol]. GLUt2, encoded by SPSINT_RS08025.

Inositol phosphate metabolism
- H2O + Inositol 1-phosphate -> Phosphate + L-Inositol in the cytosol. 1D-myo-Inositol 1-phosphate phosphohydrolase (EC 3.1.3.25), encoded by SPSINT_RS04170.
- H2O + Inositol 4-phosphate -> Phosphate + L-Inositol in the cytosol. 1D-myo-Inositol 4-phosphate phosphohydrolase (EC 3.1.3.25), encoded by SPSINT_RS04170.

Purine and Pyrimidine Biosynthesis
- S-Dihydroorotate + Menaquinone 8 -> Orotate + Menaquinol 8 in the cytosol. dihydroorotic acid (menaquinone-8) (EC 1.3.3.1), encoded by SPSINT_RS04625 and SPSINT_RS04620.

Fatty Acid Degradation
- NAD + (S)-3-Hydroxybutyryl-CoA <-> NADH + H+ + Acetoacetyl-CoA in the cytosol. (S)-3-Hydroxybutanoyl-CoA:NAD+ oxidoreductase (EC 1.1.1.211, 1.1.1.35), encoded by SPSINT_RS10285 and SPSINT_RS11610.
- 2 Acetyl-CoA <-> CoA + Acetoacetyl-CoA in the cytosol. Acetyl-CoA:acetyl-CoA C-acetyltransferase (EC 2.3.1.9), encoded by (SPSINT_RS01380 and SPSINT_RS11615) or SPSINT_RS01380.

poly(ribitol phosphate) wall teichoic acid biosynthesis I (B. subtilis)
- UDP-N-acetyl-D-mannosamine + Undecaprenyl diphospho N-acetyl-glucosamine <-> UDP + N-Acetyl-beta-D-mannosaminyl-1,4-N-acetyl-D- glucosaminyldiphosphoundecaprenol in the cytosol. UDP-N-acetyl-D-mannosamine:N-acetyl-beta-D-glucosaminyldiphosphoundecaprenol beta-1,4-N-acetylmannosaminyltransferase (EC 2.4.1.187), encoded by SPSINT_RS01815.

glycerol degradation I
- Glycerol [cytosol] <-> Glycerol [extracellular space]. glycerol transport in/out via diffusion reversible, encoded by SPSINT_RS05250.

Teichoic acid biosynthesis
- Isopentenyldiphosphate + all-trans-Hexaprenyl diphosphate -> PPi + H+ + all-trans-Heptaprenyl diphosphate in the cytosol. trans-hexaprenyltranstransferase (EC 2.5.1.-, 2.5.1.30), encoded by SPSINT_RS05930 and SPSINT_RS05940.

superpathway of phospholipid biosynthesis I (bacteria)
- Glycerol-3-phosphate + strcoa -> CoA + 1-octadecanoyl-sn-glycerol 3-phosphate in the cytosol. acyl-CoA:sn-glycerol-3-phosphate 1-O-acyltransferase (EC 2.3.1.15), encoded by SPSINT_RS05490 and SPSINT_RS04780.

Carbon fixation in photosynthetic organisms
- Sedoheptulose 1,7-bisphosphate <-> Glycerone-phosphate + D-Erythrose4-phosphate in the cytosol. Sedoheptulose 1,7-bisphosphate D-glyceraldehyde-3-phosphate-lyase (EC 4.1.2.-, 4.1.2.13), encoded by SPSINT_RS09150 or SPSINT_RS11455.
- D-fructose-6-phosphate + Glyceraldehyde3-phosphate <-> D-Xylulose5-phosphate + D-Erythrose4-phosphate in the cytosol. D-Fructose 6-phosphate:D-glyceraldehyde-3-phosphate glycolaldehyde transferase (EC 2.2.1.1), encoded by SPSINT_RS05440.

Peptidoglycan Metabolism
- ATP + NH3 + Undecaprenyl-diphospho-N-acetylmuramoyl-(N-acetylglucosamine)-L-alanyl-D-glutamyl-L-lysyl-D-alanyl-D-alanine -> ADP + Phosphate + H+ + Undecaprenyl-diphospho-N-acetylmuramoyl-(N-acetylglucosamine)-L-alanyl-D-glutaminyl-L-lysyl-D-alanyl-D-alanine in the cytosol. Undecaprenyl-diphospho-N-acetylmuramoyl-(N-acetylglucosamine)- (EC 6.3.1.2), encoded by SPSINT_RS05300.

Aminobenzoate degradation
- H2O + Benzamide -> NH3 + Benzoate in the cytosol. Acylamide aminohydrolase (EC 3.5.1.4), encoded by SPSINT_RS08685.
- H2O + 4-Nitrophenyl phosphate -> Phosphate + PNP in the cytosol. 4-Nitrophenyl phosphate phosphohydrolase (EC 3.1.3.1, 3.1.3.2, 3.1.3.41), encoded by SPSINT_RS11350.

Transport, periplasmatic
- H+ [extracellular space] + Uridine [extracellular space] <-> H+ [cytosol] + Uridine [cytosol]. Uridine permease, encoded by SPSINT_RS01020.

Lipoic acid metabolism
- ATP + Lipoate <-> PPi + Lipoyl-AMP in the cytosol. ATP:lipoate adenylyltransferase (EC 2.7.7.63), encoded by SPSINT_RS03765.

superoxide radicals degradation
- 2 H+ + 2 O2- -> O2 + H2O2 in the cytosol. Superoxide:superoxide oxidoreductase (EC 1.15.1.1), encoded by SPSINT_RS06655.

Ascorbate and aldarate metabolism
- H2O + L-Ascorbate 6-phosphate -> 3-keto-L-gulonate-6-phosphate in the cytosol. L-ascorbate 6-phosphate lactonase (EC 3.1.1.-), encoded by SPSINT_RS07855.

superpathway of chorismate metabolism
- H2O + GTP -> Formate + H+ + 7,8-Dihydroneopterin 3'-triphosphate in the cytosol. GTP 7,8-8,9-dihydrolase (EC 3.5.4.16), encoded by SPSINT_RS01295.
- 1-4-Dihydroxy-2-naphthoate + Farnesylfarnesylgeraniol -> CO2 + PPi + 2-Demethylmenaquinol 8 in the cytosol. 1,4-dihydroxy-2-naphthoate octaprenyltransferase (EC 2.5.1.74), no gene assigned.

choline-O-sulfate degradation
- H2O + Choline sulfate -> Sulfate + H+ + Choline in the cytosol. Choline sulfate sulfohydrolase (EC 3.1.6.6), encoded by SPSINT_RS03660.

TCA cycle VII (acetate-producers)
- L-Malate + Ubiquinone-8 -> Oxaloacetate + Ubiquinol-8 in the cytosol. FAD-dependent malate dehydrogenase (EC 1.1.5.4, 1.1.99.16), encoded by SPSINT_RS10360 and SPSINT_RS11660.

Streptomycin biosynthesis
- H2O + Inositol 3-phosphate -> Phosphate + L-Inositol in the cytosol. 1D-myo-Inositol 3-phosphate phosphohydrolase (EC 3.1.3.25), encoded by SPSINT_RS04170.
- ATP + D-Glucose <-> ADP + H+ + D-glucose-6-phosphate in the cytosol. ATP:D-glucose 6-phosphotransferase (EC 2.7.1.1, 2.7.1.2), encoded by SPSINT_RS06600.

Dioxin degradation
- NADH + O2 + 2 H+ + SALC -> H2O + NAD + CO2 + Catechol in the cytosol. salicylate,NADH:oxygen oxidoreductase (1-hydroxylating, decarboxylating) (EC 1.14.13.1), encoded by SPSINT_RS10025.

rubber biosynthesis
- Isopentenyldiphosphate + Farnesyldiphosphate -> PPi + H+ + trans,trans,cis-Geranylgeranyl diphosphate in the cytosol. Farnesyl diphosphate:Isopentenyl diphosphate farnesyl cistransferase (EC 2.5.1.-), encoded by SPSINT_RS05035.

glycerol degradation V
- Phosphoenolpyruvate + Glycerone <-> Pyruvate + Glycerone-phosphate in the cytosol. Phosphoenolpyruvate:glycerone phosphotransferase (EC 2.7.1.121), encoded by SPSINT_RS11205 or SPSINT_RS11205 or SPSINT_RS11210 or SPSINT_RS11215.

Glutathione metabolism
- H2O + Cys-Gly <-> Glycine + L-Cysteine in the cytosol. L-cysteinylglycine dipeptidase (EC 3.4.11.1, 3.4.11.2, 3.4.11.23), encoded by SPSINT_RS08400 or SPSINT_RS03230 or SPSINT_RS06200.
- L-Glutamate + Cys-Gly -> H2O + GSH in the cytosol. glutathione gamma-glutamylaminopeptidase (EC 2.3.2.2, 3.4.19.13), no gene assigned.

heterolactic fermentation
- NAD + 6-Phospho-D-gluconate <-> NADH + CO2 + D-Ribulose5-phosphate in the cytosol. rxn11040 (EC 1.1.1.343, 1.1.1.44), encoded by SPSINT_RS06095.

ATP biosynthesis
- ADP [cytosol] + Phosphate [cytosol] + 4 H+ [extracellular space] <-> H2O [cytosol] + ATP [cytosol] + 3 H+ [cytosol]. F(1)-ATPase (EC 3.6.3.14, 7.1.2.2), encoded by SPSINT_RS09045 and SPSINT_RS09050 and SPSINT_RS09040 and SPSINT_RS09035 and SPSINT_RS09055.

Carbohydrates and related molecules
- H2O + Salicin-6P -> D-glucose-6-phosphate + Saligenin in the cytosol. 6-phospho-beta-glucosidase, encoded by SPSINT_RS12200.

adenosylcobalamin biosynthesis II (aerobic)
- S-Adenosyl-L-methionine + UroporphyrinogenIII <-> S-Adenosyl-homocysteine + H+ + Precorrin 1 in the cytosol. S-adenosyl-L-methionine:uroporphyrinogen-III C-methyltransferase (EC 2.1.1.107), encoded by SPSINT_RS10540.
- S-Adenosyl-L-methionine + Precorrin 1 <-> S-Adenosyl-homocysteine + Precorrin 2 in the cytosol. S-adenosyl-L-methionine:precorrin-1 C-methyltransferase (EC 2.1.1.107), encoded by SPSINT_RS10540.

superpathway of methylglyoxal degradation
- D-Lactate + Ubiquinone-8 -> Pyruvate + Ubiquinol-8 in the cytosol. D-lactate dehydrogenase (EC 1.1.-.-, 1.1.2.4, 1.1.5.-), encoded by SPSINT_RS02725.

aerobic respiration I (cytochrome c)
- NADH + H+ + Ubiquinone-8 -> NAD + Ubiquinol-8 in the cytosol. dihydronicotinamide adenine dinucleotide-coenzyme Q reductase (EC 1.6.5.2, 1.6.5.3, 1.6.5.9), encoded by SPSINT_RS03225 and SPSINT_RS03210.
- Succinate + Ubiquinone-8 <-> Fumarate + Ubiquinol-8 in the cytosol. fumarate reductase complex (i.e. FRD, involved in anaerobic respiration, repressed in aerobic respiration) (EC 1.3.5.1, 1.3.99.1), encoded by SPSINT_RS04340 or SPSINT_RS04335 or (SPSINT_RS04340 and SPSINT_RS04345).

ophiobolin F biosynthesis
- Isopentenyldiphosphate + Geranylgeranyl diphosphate -> PPi + H+ + pendp in the cytosol. geranylgeranyl-diphosphate:isopentenyl-diphosphate transtransferase (EC 2.5.1.81), encoded by SPSINT_RS05930 or SPSINT_RS05940.

enterobacterial common antigen biosynthesis
- UDP-N-acetylglucosamine + Undecaprenylphosphate <-> UMP + Undecaprenyl diphospho N-acetyl-glucosamine in the cytosol. UDP-N-acetyl-D-glucosamine:undecaprenyl-phosphate N-acetyl-D-glucosamine phosphotransferase (EC 2.7.8.33), encoded by SPSINT_RS02400.

Quinone Biosynthesis
- Isopentenyldiphosphate + pendp -> PPi + H+ + all-trans-Hexaprenyl diphosphate in the cytosol. PPTT (EC 2.5.1.-, 2.5.1.33), encoded by SPSINT_RS05930 or SPSINT_RS05940.

Glycerolipid metabolism
- ATP + Glycerol <-> ADP + H+ + Glycerol-3-phosphate in the cytosol. ATP:glycerol 3-phosphotransferase (EC 2.7.1.30), encoded by SPSINT_RS05255.
- H2O + NAD + D-Glyceraldehyde -> NADH + 2 H+ + Glycerate in the cytosol. D-Glyceraldehyde:NAD+ oxidoreductase (EC 1.2.1.3), encoded by SPSINT_RS09135 and SPSINT_RS08565.

pyruvate to cytochrome bo oxidase electron transfer
- H2O + Pyruvate + Ubiquinone-8 -> CO2 + Acetate + Ubiquinol-8 in the cytosol. pyruvic (cytochrome b1) dehydrogenase (EC 1.2.2.2, 1.2.5.1), encoded by SPSINT_RS08330 or SPSINT_RS08330.

long-chain fatty acid activation
- ATP + CoA + ocdca -> PPi + AMP + H+ + strcoa in the cytosol. acyl-coenzyme A ligase (EC 6.2.1.3), encoded by SPSINT_RS11600 and SPSINT_RS01375.
- ATP + CoA + Myristic acid -> PPi + AMP + H+ + Myristoyl-CoA in the cytosol. acyl-coenzyme A ligase (EC 6.2.1.3), encoded by SPSINT_RS11600 and SPSINT_RS01375.

Methionine and cysteine metabolism
- Succinate + H+ + Cystathionine <-> L-Cysteine + O-Succinyl-L-homoserine in the cytosol. O-Succinyl-L-homoserine succinate-lyase (adding cysteine) (EC 2.5.1.48), encoded by SPSINT_RS00110.

Valine, leucine, and isoleucine metabolism
- NAD + 3-Hydroxyisobutyrate <-> NADH + H+ + 3-Oxo-2-methylpropanoate in the cytosol. 3-Hydroxy-2-methylpropanoate:NAD+ oxidoreductase (EC 1.1.1.31), encoded by SPSINT_RS10285 and SPSINT_RS11610.
- NAD + 2-Isopropylmalate -> NADH + CO2 + 4MOP in the cytosol. 3-isopropylmalate dehydrogenase, no gene assigned.

Central Metabolism
- CO2 + H+ + Succinyl-CoA + Reducedferredoxin <-> CoA + 2-Oxoglutarate + Oxidizedferredoxin in the cytosol. 2-oxoglutarate synthase (rev) (EC 1.2.7.3), encoded by SPSINT_RS05200 or SPSINT_RS05205.

Carbon fixation pathways in prokaryotes
- Fumarate + FADH2 -> FAD + Succinate + H+ in the cytosol. Succinate:(acceptor) oxidoreductase (EC 1.3.99.1), encoded by SPSINT_RS04340 and SPSINT_RS04345 and SPSINT_RS04335.

superpathway of cytosolic glycolysis (plants), pyruvate dehydrogenase and TCA cycle
- NAD + CoA + 2-Oxoglutarate <-> NADH + CO2 + Succinyl-CoA in the cytosol. 2-Oxoglutarate dehydrogenase complex (EC 1.2.1.M9, 1.2.4.2, 1.8.1.4), encoded by SPSINT_RS05705 or SPSINT_RS05700.

Channel-type facilitator
- H+ [extracellular space] + K+ [cytosol] <-> H+ [cytosol] + K+ [extracellular space]. potassium transport out via proton antiport (EC 2.A.37.-.-), encoded by SPSINT_RS04440 or SPSINT_RS04070.

Styrene degradation
- H2O + Acrylamide -> NH3 + Acrylate in the cytosol. AMID5 (EC 3.5.1.4), encoded by SPSINT_RS08685.

Nucleotide Metabolism
- AMP + Triphosphate <-> ADP + PPi in the cytosol. adenylate kinase (Inorganic triphosphate), encoded by SPSINT_RS09660.

arsenic detoxification (mammals)
- Arsenite [cytosol] <-> Arsenite [extracellular space]. arsenite transporter via uniport, encoded by SPSINT_RS01465.

superpathway of histidine, purine, and pyrimidine biosynthesis
- S-Dihydroorotate + Ubiquinone-8 -> Orotate + Ubiquinol-8 in the cytosol. (S)-dihydroorotate:quinone oxidoreductase (EC 1.3.3.1, 1.3.5.2), encoded by SPSINT_RS04625 and SPSINT_RS04620.

Transport, Outer Membrane Porin
- K+ [extracellular space] <-> K+ [cytosol]. Potassium uptake (EC 1.A.1.-.-), encoded by SPSINT_RS00120.

Tryptophan metabolism
- H2O + Indole-3-acetamide -> NH3 + Indoleacetate in the cytosol. Indole-3-acetamide amidohydrolase (EC 3.5.1.4), encoded by SPSINT_RS08685.

sedoheptulose bisphosphate bypass
- ATP + Sedoheptulose7-phosphate <-> ADP + H+ + Sedoheptulose 1,7-bisphosphate in the cytosol. ATP:Sedoheptulose 7-phosphate 1-phosphotransferase (EC 2.7.1.11), encoded by SPSINT_RS07315.

pyruvate fermentation to ethanol II
- Pyruvate + H+ <-> CO2 + Acetaldehyde in the cytosol. pyruvate carboxy-lyase (acetaldehyde-forming) (EC 4.1.1.1), encoded by SPSINT_RS10890.

pentose phosphate pathway (oxidative branch) I
- NADP + D-glucose-6-phosphate <-> NADPH + H+ + 6-phospho-D-glucono-1-5-lactone in the cytosol. D-glucose-6-phosphate:NADP+ 1-oxidoreductase (EC 1.1.1.363, 1.1.1.49), encoded by SPSINT_RS06070.

Fatty acid activation
- ATP + CoA + octadecenoate -> PPi + AMP + Octadecenoyl-CoA in the cytosol. fatty-acid--CoA ligase (octadecenoate), encoded by SPSINT_RS11600 and SPSINT_RS01375.

Benzoate degradation
- 2-Hydroxymuconate -> 4-Oxalocrotonate in the cytosol. 4-oxalocrotonate tautomerase (EC 5.3.2.-, 5.3.2.6), encoded by SPSINT_RS05540.

L-lysine biosynthesis I
- Pyruvate + L-Aspartate4-semialdehyde -> 2 H2O + H+ + Dihydrodipicolinate in the cytosol. L-Aspartate-4-semialdehyde hydro-lyase (adding pyruvate and cyclizing) (EC 4.2.1.52), no gene assigned.

Fatty acid synthesis
- 16 NADPH + 15 H+ + Acetoacetyl-ACP + 7 Malonyl-acyl-carrierprotein- -> 8 H2O + 16 NADP + 7 CO2 + 7 ACP + Octadecanoyl-ACP in the cytosol. Fatty acid biosynthesis (n-C18:0), no gene assigned.

trehalose biosynthesis I
- UDP + Trehalose 6-phosphate -> UDP-glucose + D-glucose-6-phosphate in the cytosol. UDPglucose:D-glucose-6-phosphate 1-alpha-D-glucosyltransferase (EC 2.4.1.15), no gene assigned.